Exchange and demand reactions in Lactobacillus gasseri
Subsystem of Lactobacillus gasseri MV-22 (Tjmoutinho/Lactobacillus), a genome-scale metabolic model of Lactobacillus gasseri. It holds 92 reactions.

Boundary reactions, extracellular, both ways: H+; L-methionine R-oxide; Pb; Glycine; L-alanylglycine; ala-L-Thr-L; ala-L-glu-L; Salicin; Cd2+; GLUM; D-Fructose; Glycerol-3-phosphate; H2O; Cu2+; D-Mannitol; Cys-Gly; L-Arginine; Ornithine; Maltose; Glycerol; Gly-Met; Phosphate; L-Methionine; Zn2+; ala-L-asp-L; Sucrose; Dulcose; Gly-Phe; D-Serine; L-Glutamate; GABA; L-Serine; D-Methionine; N-Acetyl-D-glucosamine; Butyro-betaine; Gly-Cys; Ursin; LACT; XAN; Gly-Gln; Riboflavin; Sorbitol; D-Alanine; Mg; L-Malate; Na+; D-Mannose; BET; Gly-Tyr; fe3; Co2+; ARSENOBETAINE; L-Methionine S-oxide; 2-Oxoglutarate; Hg2+; Ala-Leu; gly-asp-L; D-Glucose; TRHL; D-Ribose; crotonobetaine; gly-pro-L; Gly-Leu; O2; gly-glu-L; Ala-Gln; Uracil; met-L-ala-L; gly-asn-L; K+; Ala-His; Thiamin; CELB; CO2; ocdca; Putrescine; L-Tryptophan; Heme; L-Lysine; Mn2+; Spermidine; Ca2+; L-Isoleucine; meso-2,6-Diaminopimelate; Nicotinamide ribonucleotide; Menaquinone 7; Sulfate; L-Valine; PAN; Cl-; Folate.

Boundary reactions, cytosol, both ways: Biomass.